SRR9275158.asm1 (Gibbons-Lab/2021_microbiome_course_data): One carbon pool by folate
Organism: an organism or community that the file does not name
3 reactions and 4 genes.
The model file names no subsystems; reactions are grouped by the subsystem or pathway that their identifiers have in BiGG, VMH, KEGG or MetaCyc, so a group may be only a fragment of its pathway.

1. Dihydrofolate reductase (NAD+), EC 1.5.1.3
   7,8-Dihydrofolate + H+ + Nicotinamide adenine dinucleotide - reduced => Nicotinamide adenine dinucleotide + 5,6,7,8-Tetrahydrofolate  (cytosol)
   Genes: k141_68_50
   KEGG R00936; MetaNetX MNXR97402

2. Glycine cleavage complex, EC 2.1.2.10
   S Aminomethyldihydrolipoylprotein CH6NS2X + 5,6,7,8-Tetrahydrofolate => Dihydrolipolprotein H2S2X + 5,10-Methylenetetrahydrofolate + Ammonium  (cytosol)
   Genes: k141_69_11 or (k141_101_27 and k141_69_11)
   KEGG R04125; MetaNetX MNXR100068

3. FGFT_1
   N1-(5-Phospho-D-ribosyl)glycinamide + H2O + 5,10-Methenyltetrahydrofolate => N2-Formyl-N1-(5-phospho-D-ribosyl)glycinamide + 2 H+ + 5,6,7,8-Tetrahydrofolate  (cytosol)
   Genes: k141_50_15

Genes: k141_68_50, k141_50_15, k141_69_11, k141_101_27